Group 10 secretory phospholipase A2 (gene PLA2G10, UniProt O15496, HMDBP00063, locus 16p13.1-p12); also called GX sPLA2, Group X secretory phospholipase A2, Phosphatidylcholine 2-acylhydrolase 10, sPLA2-X (part 7 of 11)

Organism: Homo sapiens

Associated metabolites
PC(20:4(5Z,8Z,11Z,13E)-OH(15S)/P-16:0); PC(20:4(5Z,8Z,11Z,13E)-OH(15S)/P-18:0); PC(20:4(5Z,8Z,11Z,13E)-OH(15S)/P-18:1(11Z)); PC(20:4(5Z,8Z,11Z,13E)-OH(15S)/P-18:1(9Z)); PC(20:4(5Z,8Z,11Z,14Z)-OH(16R)/14:0); PC(20:4(5Z,8Z,11Z,14Z)-OH(16R)/14:1(9Z)); PC(20:4(5Z,8Z,11Z,14Z)-OH(16R)/15:0); PC(20:4(5Z,8Z,11Z,14Z)-OH(16R)/16:0); PC(20:4(5Z,8Z,11Z,14Z)-OH(16R)/16:1(9Z)); PC(20:4(5Z,8Z,11Z,14Z)-OH(16R)/17:0); PC(20:4(5Z,8Z,11Z,14Z)-OH(16R)/18:0); PC(20:4(5Z,8Z,11Z,14Z)-OH(16R)/18:1(11Z)); PC(20:4(5Z,8Z,11Z,14Z)-OH(16R)/18:1(9Z)); PC(20:4(5Z,8Z,11Z,14Z)-OH(16R)/18:2(9Z,12Z)); PC(20:4(5Z,8Z,11Z,14Z)-OH(16R)/18:3(6Z,9Z,12Z)); PC(20:4(5Z,8Z,11Z,14Z)-OH(16R)/18:3(9Z,12Z,15Z)); PC(20:4(5Z,8Z,11Z,14Z)-OH(16R)/18:4(6Z,9Z,12Z,15Z)); PC(20:4(5Z,8Z,11Z,14Z)-OH(16R)/20:0); PC(20:4(5Z,8Z,11Z,14Z)-OH(16R)/20:1(11Z)); PC(20:4(5Z,8Z,11Z,14Z)-OH(16R)/20:2(11Z,14Z)); PC(20:4(5Z,8Z,11Z,14Z)-OH(16R)/20:3(5Z,8Z,11Z)); PC(20:4(5Z,8Z,11Z,14Z)-OH(16R)/20:3(8Z,11Z,14Z)); PC(20:4(5Z,8Z,11Z,14Z)-OH(16R)/20:4(5Z,8Z,11Z,14Z)); PC(20:4(5Z,8Z,11Z,14Z)-OH(16R)/20:4(8Z,11Z,14Z,17Z)); PC(20:4(5Z,8Z,11Z,14Z)-OH(16R)/20:5(5Z,8Z,11Z,14Z,17Z)); PC(20:4(5Z,8Z,11Z,14Z)-OH(16R)/22:0); PC(20:4(5Z,8Z,11Z,14Z)-OH(16R)/22:1(13Z)); PC(20:4(5Z,8Z,11Z,14Z)-OH(16R)/22:2(13Z,16Z)); PC(20:4(5Z,8Z,11Z,14Z)-OH(16R)/22:3(10Z,13Z,16Z)); PC(20:4(5Z,8Z,11Z,14Z)-OH(16R)/22:4(7Z,10Z,13Z,16Z)); PC(20:4(5Z,8Z,11Z,14Z)-OH(16R)/22:5(4Z,7Z,10Z,13Z,16Z)); PC(20:4(5Z,8Z,11Z,14Z)-OH(16R)/22:5(7Z,10Z,13Z,16Z,19Z)); PC(20:4(5Z,8Z,11Z,14Z)-OH(16R)/22:6(4Z,7Z,10Z,13Z,16Z,19Z)); PC(20:4(5Z,8Z,11Z,14Z)-OH(16R)/24:0); PC(20:4(5Z,8Z,11Z,14Z)-OH(16R)/24:1(15Z)); PC(20:4(5Z,8Z,11Z,14Z)-OH(16R)/2:0); PC(20:4(5Z,8Z,11Z,14Z)-OH(16R)/DiMe(11,3)); PC(20:4(5Z,8Z,11Z,14Z)-OH(16R)/DiMe(11,5)); PC(20:4(5Z,8Z,11Z,14Z)-OH(16R)/DiMe(13,5)); PC(20:4(5Z,8Z,11Z,14Z)-OH(16R)/DiMe(9,3)); PC(20:4(5Z,8Z,11Z,14Z)-OH(16R)/DiMe(9,5)); PC(20:4(5Z,8Z,11Z,14Z)-OH(16R)/P-16:0); PC(20:4(5Z,8Z,11Z,14Z)-OH(16R)/P-18:0); PC(20:4(5Z,8Z,11Z,14Z)-OH(16R)/P-18:1(11Z)); PC(20:4(5Z,8Z,11Z,14Z)-OH(16R)/P-18:1(9Z)); PC(20:4(5Z,8Z,11Z,14Z)-OH(17)/14:0); PC(20:4(5Z,8Z,11Z,14Z)-OH(17)/14:1(9Z)); PC(20:4(5Z,8Z,11Z,14Z)-OH(17)/15:0); PC(20:4(5Z,8Z,11Z,14Z)-OH(17)/16:0); PC(20:4(5Z,8Z,11Z,14Z)-OH(17)/16:1(9Z)); PC(20:4(5Z,8Z,11Z,14Z)-OH(17)/17:0); PC(20:4(5Z,8Z,11Z,14Z)-OH(17)/18:0); PC(20:4(5Z,8Z,11Z,14Z)-OH(17)/18:1(11Z)); PC(20:4(5Z,8Z,11Z,14Z)-OH(17)/18:1(9Z)); PC(20:4(5Z,8Z,11Z,14Z)-OH(17)/18:2(9Z,12Z)); PC(20:4(5Z,8Z,11Z,14Z)-OH(17)/18:3(6Z,9Z,12Z)); PC(20:4(5Z,8Z,11Z,14Z)-OH(17)/18:3(9Z,12Z,15Z)); PC(20:4(5Z,8Z,11Z,14Z)-OH(17)/18:4(6Z,9Z,12Z,15Z)); PC(20:4(5Z,8Z,11Z,14Z)-OH(17)/20:0); PC(20:4(5Z,8Z,11Z,14Z)-OH(17)/20:1(11Z)); PC(20:4(5Z,8Z,11Z,14Z)-OH(17)/20:2(11Z,14Z)); PC(20:4(5Z,8Z,11Z,14Z)-OH(17)/20:3(5Z,8Z,11Z)); PC(20:4(5Z,8Z,11Z,14Z)-OH(17)/20:3(8Z,11Z,14Z)); PC(20:4(5Z,8Z,11Z,14Z)-OH(17)/20:4(5Z,8Z,11Z,14Z)); PC(20:4(5Z,8Z,11Z,14Z)-OH(17)/20:4(8Z,11Z,14Z,17Z)); PC(20:4(5Z,8Z,11Z,14Z)-OH(17)/20:5(5Z,8Z,11Z,14Z,17Z)); PC(20:4(5Z,8Z,11Z,14Z)-OH(17)/22:0); PC(20:4(5Z,8Z,11Z,14Z)-OH(17)/22:1(13Z)); PC(20:4(5Z,8Z,11Z,14Z)-OH(17)/22:2(13Z,16Z)); PC(20:4(5Z,8Z,11Z,14Z)-OH(17)/22:3(10Z,13Z,16Z)); PC(20:4(5Z,8Z,11Z,14Z)-OH(17)/22:4(7Z,10Z,13Z,16Z)); PC(20:4(5Z,8Z,11Z,14Z)-OH(17)/22:5(4Z,7Z,10Z,13Z,16Z)); PC(20:4(5Z,8Z,11Z,14Z)-OH(17)/22:5(7Z,10Z,13Z,16Z,19Z)); PC(20:4(5Z,8Z,11Z,14Z)-OH(17)/22:6(4Z,7Z,10Z,13Z,16Z,19Z)); PC(20:4(5Z,8Z,11Z,14Z)-OH(17)/24:0); PC(20:4(5Z,8Z,11Z,14Z)-OH(17)/24:1(15Z)); PC(20:4(5Z,8Z,11Z,14Z)-OH(17)/2:0); PC(20:4(5Z,8Z,11Z,14Z)-OH(17)/DiMe(11,3)); PC(20:4(5Z,8Z,11Z,14Z)-OH(17)/DiMe(11,5)); PC(20:4(5Z,8Z,11Z,14Z)-OH(17)/DiMe(13,5)); PC(20:4(5Z,8Z,11Z,14Z)-OH(17)/DiMe(9,3)); PC(20:4(5Z,8Z,11Z,14Z)-OH(17)/DiMe(9,5)); PC(20:4(5Z,8Z,11Z,14Z)-OH(17)/P-16:0); PC(20:4(5Z,8Z,11Z,14Z)-OH(17)/P-18:0); PC(20:4(5Z,8Z,11Z,14Z)-OH(17)/P-18:1(11Z)); PC(20:4(5Z,8Z,11Z,14Z)-OH(17)/P-18:1(9Z)); PC(20:4(5Z,8Z,11Z,14Z)-OH(18R)/14:0); PC(20:4(5Z,8Z,11Z,14Z)-OH(18R)/14:1(9Z)); PC(20:4(5Z,8Z,11Z,14Z)-OH(18R)/15:0); PC(20:4(5Z,8Z,11Z,14Z)-OH(18R)/16:0); PC(20:4(5Z,8Z,11Z,14Z)-OH(18R)/16:1(9Z)); PC(20:4(5Z,8Z,11Z,14Z)-OH(18R)/17:0); PC(20:4(5Z,8Z,11Z,14Z)-OH(18R)/18:0); PC(20:4(5Z,8Z,11Z,14Z)-OH(18R)/18:1(11Z)); PC(20:4(5Z,8Z,11Z,14Z)-OH(18R)/18:1(9Z)); PC(20:4(5Z,8Z,11Z,14Z)-OH(18R)/18:2(9Z,12Z)); PC(20:4(5Z,8Z,11Z,14Z)-OH(18R)/18:3(6Z,9Z,12Z)); PC(20:4(5Z,8Z,11Z,14Z)-OH(18R)/18:3(9Z,12Z,15Z)); PC(20:4(5Z,8Z,11Z,14Z)-OH(18R)/18:4(6Z,9Z,12Z,15Z)); PC(20:4(5Z,8Z,11Z,14Z)-OH(18R)/20:0); PC(20:4(5Z,8Z,11Z,14Z)-OH(18R)/20:1(11Z)); PC(20:4(5Z,8Z,11Z,14Z)-OH(18R)/20:2(11Z,14Z)); PC(20:4(5Z,8Z,11Z,14Z)-OH(18R)/20:3(5Z,8Z,11Z)); PC(20:4(5Z,8Z,11Z,14Z)-OH(18R)/20:3(8Z,11Z,14Z)); PC(20:4(5Z,8Z,11Z,14Z)-OH(18R)/20:4(5Z,8Z,11Z,14Z)); PC(20:4(5Z,8Z,11Z,14Z)-OH(18R)/20:4(8Z,11Z,14Z,17Z)); PC(20:4(5Z,8Z,11Z,14Z)-OH(18R)/20:5(5Z,8Z,11Z,14Z,17Z)); PC(20:4(5Z,8Z,11Z,14Z)-OH(18R)/22:0); PC(20:4(5Z,8Z,11Z,14Z)-OH(18R)/22:1(13Z)); PC(20:4(5Z,8Z,11Z,14Z)-OH(18R)/22:2(13Z,16Z)); PC(20:4(5Z,8Z,11Z,14Z)-OH(18R)/22:3(10Z,13Z,16Z)); PC(20:4(5Z,8Z,11Z,14Z)-OH(18R)/22:4(7Z,10Z,13Z,16Z)); PC(20:4(5Z,8Z,11Z,14Z)-OH(18R)/22:5(4Z,7Z,10Z,13Z,16Z)); PC(20:4(5Z,8Z,11Z,14Z)-OH(18R)/22:5(7Z,10Z,13Z,16Z,19Z)); PC(20:4(5Z,8Z,11Z,14Z)-OH(18R)/22:6(4Z,7Z,10Z,13Z,16Z,19Z)); PC(20:4(5Z,8Z,11Z,14Z)-OH(18R)/24:0); PC(20:4(5Z,8Z,11Z,14Z)-OH(18R)/24:1(15Z)); PC(20:4(5Z,8Z,11Z,14Z)-OH(18R)/2:0); PC(20:4(5Z,8Z,11Z,14Z)-OH(18R)/DiMe(11,3)); PC(20:4(5Z,8Z,11Z,14Z)-OH(18R)/DiMe(11,5)); PC(20:4(5Z,8Z,11Z,14Z)-OH(18R)/DiMe(13,5)); PC(20:4(5Z,8Z,11Z,14Z)-OH(18R)/DiMe(9,3)); PC(20:4(5Z,8Z,11Z,14Z)-OH(18R)/DiMe(9,5)); PC(20:4(5Z,8Z,11Z,14Z)-OH(18R)/P-16:0); PC(20:4(5Z,8Z,11Z,14Z)-OH(18R)/P-18:0); PC(20:4(5Z,8Z,11Z,14Z)-OH(18R)/P-18:1(11Z)); PC(20:4(5Z,8Z,11Z,14Z)-OH(18R)/P-18:1(9Z)); PC(20:4(5Z,8Z,11Z,14Z)-OH(19S)/14:0); PC(20:4(5Z,8Z,11Z,14Z)-OH(19S)/14:1(9Z)); PC(20:4(5Z,8Z,11Z,14Z)-OH(19S)/15:0); PC(20:4(5Z,8Z,11Z,14Z)-OH(19S)/16:0); PC(20:4(5Z,8Z,11Z,14Z)-OH(19S)/16:1(9Z)); PC(20:4(5Z,8Z,11Z,14Z)-OH(19S)/17:0); PC(20:4(5Z,8Z,11Z,14Z)-OH(19S)/18:0); PC(20:4(5Z,8Z,11Z,14Z)-OH(19S)/18:1(11Z)); PC(20:4(5Z,8Z,11Z,14Z)-OH(19S)/18:1(9Z)); PC(20:4(5Z,8Z,11Z,14Z)-OH(19S)/18:2(9Z,12Z)); PC(20:4(5Z,8Z,11Z,14Z)-OH(19S)/18:3(6Z,9Z,12Z)); PC(20:4(5Z,8Z,11Z,14Z)-OH(19S)/18:3(9Z,12Z,15Z)); PC(20:4(5Z,8Z,11Z,14Z)-OH(19S)/18:4(6Z,9Z,12Z,15Z)); PC(20:4(5Z,8Z,11Z,14Z)-OH(19S)/20:0); PC(20:4(5Z,8Z,11Z,14Z)-OH(19S)/20:1(11Z)); PC(20:4(5Z,8Z,11Z,14Z)-OH(19S)/20:2(11Z,14Z)); PC(20:4(5Z,8Z,11Z,14Z)-OH(19S)/20:3(5Z,8Z,11Z)); PC(20:4(5Z,8Z,11Z,14Z)-OH(19S)/20:3(8Z,11Z,14Z)); PC(20:4(5Z,8Z,11Z,14Z)-OH(19S)/20:4(5Z,8Z,11Z,14Z)); PC(20:4(5Z,8Z,11Z,14Z)-OH(19S)/20:4(8Z,11Z,14Z,17Z)); PC(20:4(5Z,8Z,11Z,14Z)-OH(19S)/20:5(5Z,8Z,11Z,14Z,17Z)); PC(20:4(5Z,8Z,11Z,14Z)-OH(19S)/22:0); PC(20:4(5Z,8Z,11Z,14Z)-OH(19S)/22:1(13Z)); PC(20:4(5Z,8Z,11Z,14Z)-OH(19S)/22:2(13Z,16Z)); PC(20:4(5Z,8Z,11Z,14Z)-OH(19S)/22:3(10Z,13Z,16Z)); PC(20:4(5Z,8Z,11Z,14Z)-OH(19S)/22:4(7Z,10Z,13Z,16Z)); PC(20:4(5Z,8Z,11Z,14Z)-OH(19S)/22:5(4Z,7Z,10Z,13Z,16Z)); PC(20:4(5Z,8Z,11Z,14Z)-OH(19S)/22:5(7Z,10Z,13Z,16Z,19Z)); PC(20:4(5Z,8Z,11Z,14Z)-OH(19S)/22:6(4Z,7Z,10Z,13Z,16Z,19Z)); PC(20:4(5Z,8Z,11Z,14Z)-OH(19S)/24:0); PC(20:4(5Z,8Z,11Z,14Z)-OH(19S)/24:1(15Z)); PC(20:4(5Z,8Z,11Z,14Z)-OH(19S)/2:0); PC(20:4(5Z,8Z,11Z,14Z)-OH(19S)/DiMe(11,3)); PC(20:4(5Z,8Z,11Z,14Z)-OH(19S)/DiMe(11,5)); PC(20:4(5Z,8Z,11Z,14Z)-OH(19S)/DiMe(13,5)); PC(20:4(5Z,8Z,11Z,14Z)-OH(19S)/DiMe(9,3)); PC(20:4(5Z,8Z,11Z,14Z)-OH(19S)/DiMe(9,5)); PC(20:4(5Z,8Z,11Z,14Z)-OH(19S)/P-16:0); PC(20:4(5Z,8Z,11Z,14Z)-OH(19S)/P-18:0); PC(20:4(5Z,8Z,11Z,14Z)-OH(19S)/P-18:1(11Z)); PC(20:4(5Z,8Z,11Z,14Z)-OH(19S)/P-18:1(9Z)); PC(20:4(5Z,8Z,11Z,14Z)-OH(20)/14:0); PC(20:4(5Z,8Z,11Z,14Z)-OH(20)/14:1(9Z)); PC(20:4(5Z,8Z,11Z,14Z)-OH(20)/15:0); PC(20:4(5Z,8Z,11Z,14Z)-OH(20)/16:0); PC(20:4(5Z,8Z,11Z,14Z)-OH(20)/16:1(9Z)); PC(20:4(5Z,8Z,11Z,14Z)-OH(20)/17:0); PC(20:4(5Z,8Z,11Z,14Z)-OH(20)/18:0); PC(20:4(5Z,8Z,11Z,14Z)-OH(20)/18:1(11Z)); PC(20:4(5Z,8Z,11Z,14Z)-OH(20)/18:1(9Z)); PC(20:4(5Z,8Z,11Z,14Z)-OH(20)/18:2(9Z,12Z)); PC(20:4(5Z,8Z,11Z,14Z)-OH(20)/18:3(6Z,9Z,12Z)); PC(20:4(5Z,8Z,11Z,14Z)-OH(20)/18:3(9Z,12Z,15Z)); PC(20:4(5Z,8Z,11Z,14Z)-OH(20)/18:4(6Z,9Z,12Z,15Z)); PC(20:4(5Z,8Z,11Z,14Z)-OH(20)/20:0); PC(20:4(5Z,8Z,11Z,14Z)-OH(20)/20:1(11Z)); PC(20:4(5Z,8Z,11Z,14Z)-OH(20)/20:2(11Z,14Z)); PC(20:4(5Z,8Z,11Z,14Z)-OH(20)/20:3(5Z,8Z,11Z)); PC(20:4(5Z,8Z,11Z,14Z)-OH(20)/20:3(8Z,11Z,14Z)); PC(20:4(5Z,8Z,11Z,14Z)-OH(20)/20:4(5Z,8Z,11Z,14Z)); PC(20:4(5Z,8Z,11Z,14Z)-OH(20)/20:4(8Z,11Z,14Z,17Z)); PC(20:4(5Z,8Z,11Z,14Z)-OH(20)/20:5(5Z,8Z,11Z,14Z,17Z)); PC(20:4(5Z,8Z,11Z,14Z)-OH(20)/22:0); PC(20:4(5Z,8Z,11Z,14Z)-OH(20)/22:1(13Z)); PC(20:4(5Z,8Z,11Z,14Z)-OH(20)/22:2(13Z,16Z)); PC(20:4(5Z,8Z,11Z,14Z)-OH(20)/22:3(10Z,13Z,16Z)); PC(20:4(5Z,8Z,11Z,14Z)-OH(20)/22:4(7Z,10Z,13Z,16Z)); PC(20:4(5Z,8Z,11Z,14Z)-OH(20)/22:5(4Z,7Z,10Z,13Z,16Z)); PC(20:4(5Z,8Z,11Z,14Z)-OH(20)/22:5(7Z,10Z,13Z,16Z,19Z)); PC(20:4(5Z,8Z,11Z,14Z)-OH(20)/22:6(4Z,7Z,10Z,13Z,16Z,19Z)); PC(20:4(5Z,8Z,11Z,14Z)-OH(20)/24:0); PC(20:4(5Z,8Z,11Z,14Z)-OH(20)/24:1(15Z)); PC(20:4(5Z,8Z,11Z,14Z)-OH(20)/2:0); PC(20:4(5Z,8Z,11Z,14Z)-OH(20)/DiMe(11,3)); PC(20:4(5Z,8Z,11Z,14Z)-OH(20)/DiMe(11,5)); PC(20:4(5Z,8Z,11Z,14Z)-OH(20)/DiMe(13,5)); PC(20:4(5Z,8Z,11Z,14Z)-OH(20)/DiMe(9,3)); PC(20:4(5Z,8Z,11Z,14Z)-OH(20)/DiMe(9,5)); PC(20:4(5Z,8Z,11Z,14Z)-OH(20)/P-16:0); PC(20:4(5Z,8Z,11Z,14Z)-OH(20)/P-18:0); PC(20:4(5Z,8Z,11Z,14Z)-OH(20)/P-18:1(11Z)); PC(20:4(5Z,8Z,11Z,14Z)-OH(20)/P-18:1(9Z)); PC(20:4(5Z,8Z,11Z,14Z)/18:1(12Z)-2OH(9,10)); PC(20:4(5Z,8Z,11Z,14Z)/18:1(12Z)-O(9S,10R)); PC(20:4(5Z,8Z,11Z,14Z)/18:1(9Z)-O(12,13)); PC(20:4(5Z,8Z,11Z,14Z)/18:2(10E,12Z)+=O(9)); PC(20:4(5Z,8Z,11Z,14Z)/18:2(9Z,11E)+=O(13)); PC(20:4(5Z,8Z,11Z,14Z)/18:3(10,12,15)-OH(9)); PC(20:4(5Z,8Z,11Z,14Z)/18:3(9,11,15)-OH(13)); PC(20:4(5Z,8Z,11Z,14Z)/20:3(5Z,11Z,14Z)-O(8,9)); PC(20:4(5Z,8Z,11Z,14Z)/20:3(5Z,8Z,11Z)-O(14R,15S)); PC(20:4(5Z,8Z,11Z,14Z)/20:3(5Z,8Z,14Z)-O(11S,12R)); PC(20:4(5Z,8Z,11Z,14Z)/20:3(6,8,11)-OH(5)); PC(20:4(5Z,8Z,11Z,14Z)/20:3(8Z,11Z,14Z)-2OH(5,6)); PC(20:4(5Z,8Z,11Z,14Z)/20:3(8Z,11Z,14Z)-O(5,6)); PC(20:4(5Z,8Z,11Z,14Z)/20:4(5E,8Z,12Z,14Z)-OH(11R)); PC(20:4(5Z,8Z,11Z,14Z)/20:4(5Z,7E,11Z,14Z)-OH(9)); PC(20:4(5Z,8Z,11Z,14Z)/20:4(5Z,8Z,10E,14Z)-OH(12S)); PC(20:4(5Z,8Z,11Z,14Z)/20:4(5Z,8Z,11Z,13E)+=O(15)); PC(20:4(5Z,8Z,11Z,14Z)/20:4(5Z,8Z,11Z,13E)-OH(15S)); PC(20:4(5Z,8Z,11Z,14Z)/20:4(5Z,8Z,11Z,14Z)-OH(16R)); PC(20:4(5Z,8Z,11Z,14Z)/20:4(5Z,8Z,11Z,14Z)-OH(17)); PC(20:4(5Z,8Z,11Z,14Z)/20:4(5Z,8Z,11Z,14Z)-OH(18R)); PC(20:4(5Z,8Z,11Z,14Z)/20:4(5Z,8Z,11Z,14Z)-OH(19S)); PC(20:4(5Z,8Z,11Z,14Z)/20:4(5Z,8Z,11Z,14Z)-OH(20)); PC(20:4(5Z,8Z,11Z,14Z)/20:4(6E,8Z,11Z,13E)-2OH(5S,15S)); PC(20:4(5Z,8Z,11Z,14Z)/20:4(6E,8Z,11Z,14Z)+=O(5)); PC(20:4(5Z,8Z,11Z,14Z)/20:4(6E,8Z,11Z,14Z)-OH(5S)); PC(20:4(5Z,8Z,11Z,14Z)/20:4(6Z,8E,10E,14Z)-2OH(5S,12R)); PC(20:4(5Z,8Z,11Z,14Z)/20:4(7E,9E,11Z,13E)-3OH(5S,6R,15S)); PC(20:4(5Z,8Z,11Z,14Z)/20:4(8Z,11Z,14Z,17Z)-2OH(5S,6R)); PC(20:4(5Z,8Z,11Z,14Z)/20:5(5Z,8Z,10E,14Z,17Z)-OH(12)); PC(20:4(5Z,8Z,11Z,14Z)/20:5(5Z,8Z,11Z,14Z,16E)-OH(18)); PC(20:4(5Z,8Z,11Z,14Z)/20:5(5Z,8Z,11Z,14Z,16E)-OH(18R)); PC(20:4(5Z,8Z,11Z,14Z)/20:5(6E,8Z,11Z,14Z,17Z)-OH(5)); PC(20:4(5Z,8Z,11Z,14Z)/20:5(7Z,9Z,11E,13E,17Z)-3OH(5,6,15)); PC(20:4(5Z,8Z,11Z,14Z)/22:5(4Z,7Z,10Z,13Z,19Z)-O(16,17)); PC(20:4(5Z,8Z,11Z,14Z)/22:6(4Z,7Z,10Z,12E,16Z,19Z)-OH(14)); PC(20:4(5Z,8Z,11Z,14Z)/22:6(4Z,7Z,10Z,13E,15E,19Z)-OH(17)); PC(20:4(5Z,8Z,11Z,14Z)/22:6(4Z,7Z,11E,13Z,15E,19Z)-2OH(10S,17)); PC(20:4(5Z,8Z,11Z,14Z)/22:6(4Z,8Z,10Z,13Z,16Z,19Z)-OH(7)); PC(20:4(5Z,8Z,11Z,14Z)/22:6(5Z,7Z,10Z,13Z,16Z,19Z)-OH(4)); PC(20:4(5Z,8Z,11Z,14Z)/22:6(5Z,8E,10Z,13Z,15E,19Z)-2OH(7S, 17S)); PC(20:4(5Z,8Z,11Z,14Z)/5-iso PGF2VI); PC(20:4(5Z,8Z,11Z,14Z)/6 keto-PGF1alpha); PC(20:4(5Z,8Z,11Z,14Z)/LTE4); PC(20:4(5Z,8Z,11Z,14Z)/PGD1); PC(20:4(5Z,8Z,11Z,14Z)/PGD2); PC(20:4(5Z,8Z,11Z,14Z)/PGE1); PC(20:4(5Z,8Z,11Z,14Z)/PGE2); PC(20:4(5Z,8Z,11Z,14Z)/PGF1alpha); PC(20:4(5Z,8Z,11Z,14Z)/PGF2alpha); PC(20:4(5Z,8Z,11Z,14Z)/PGJ2); PC(20:4(5Z,8Z,11Z,14Z)/TXB2); PC(20:4(6E,8Z,11Z,13E)-2OH(5S,15S)/14:0); PC(20:4(6E,8Z,11Z,13E)-2OH(5S,15S)/14:1(9Z)); PC(20:4(6E,8Z,11Z,13E)-2OH(5S,15S)/15:0); PC(20:4(6E,8Z,11Z,13E)-2OH(5S,15S)/16:0); PC(20:4(6E,8Z,11Z,13E)-2OH(5S,15S)/16:1(9Z)); PC(20:4(6E,8Z,11Z,13E)-2OH(5S,15S)/17:0); PC(20:4(6E,8Z,11Z,13E)-2OH(5S,15S)/18:0); PC(20:4(6E,8Z,11Z,13E)-2OH(5S,15S)/18:1(11Z)); PC(20:4(6E,8Z,11Z,13E)-2OH(5S,15S)/18:1(9Z)); PC(20:4(6E,8Z,11Z,13E)-2OH(5S,15S)/18:2(9Z,12Z)); PC(20:4(6E,8Z,11Z,13E)-2OH(5S,15S)/18:3(6Z,9Z,12Z)); PC(20:4(6E,8Z,11Z,13E)-2OH(5S,15S)/18:3(9Z,12Z,15Z)); PC(20:4(6E,8Z,11Z,13E)-2OH(5S,15S)/18:4(6Z,9Z,12Z,15Z)); PC(20:4(6E,8Z,11Z,13E)-2OH(5S,15S)/20:0); PC(20:4(6E,8Z,11Z,13E)-2OH(5S,15S)/20:1(11Z)); PC(20:4(6E,8Z,11Z,13E)-2OH(5S,15S)/20:2(11Z,14Z)); PC(20:4(6E,8Z,11Z,13E)-2OH(5S,15S)/20:3(5Z,8Z,11Z)); PC(20:4(6E,8Z,11Z,13E)-2OH(5S,15S)/20:3(8Z,11Z,14Z)); PC(20:4(6E,8Z,11Z,13E)-2OH(5S,15S)/20:4(5Z,8Z,11Z,14Z)); PC(20:4(6E,8Z,11Z,13E)-2OH(5S,15S)/20:4(8Z,11Z,14Z,17Z)); PC(20:4(6E,8Z,11Z,13E)-2OH(5S,15S)/20:5(5Z,8Z,11Z,14Z,17Z)); PC(20:4(6E,8Z,11Z,13E)-2OH(5S,15S)/22:0); PC(20:4(6E,8Z,11Z,13E)-2OH(5S,15S)/22:1(13Z)); PC(20:4(6E,8Z,11Z,13E)-2OH(5S,15S)/22:2(13Z,16Z)); PC(20:4(6E,8Z,11Z,13E)-2OH(5S,15S)/22:3(10Z,13Z,16Z)); PC(20:4(6E,8Z,11Z,13E)-2OH(5S,15S)/22:4(7Z,10Z,13Z,16Z)); PC(20:4(6E,8Z,11Z,13E)-2OH(5S,15S)/22:5(4Z,7Z,10Z,13Z,16Z)); PC(20:4(6E,8Z,11Z,13E)-2OH(5S,15S)/22:5(7Z,10Z,13Z,16Z,19Z)); PC(20:4(6E,8Z,11Z,13E)-2OH(5S,15S)/22:6(4Z,7Z,10Z,13Z,16Z,19Z)); PC(20:4(6E,8Z,11Z,13E)-2OH(5S,15S)/24:0); PC(20:4(6E,8Z,11Z,13E)-2OH(5S,15S)/24:1(15Z)); PC(20:4(6E,8Z,11Z,13E)-2OH(5S,15S)/2:0); PC(20:4(6E,8Z,11Z,13E)-2OH(5S,15S)/DiMe(11,3)); PC(20:4(6E,8Z,11Z,13E)-2OH(5S,15S)/DiMe(11,5)); PC(20:4(6E,8Z,11Z,13E)-2OH(5S,15S)/DiMe(13,5)); PC(20:4(6E,8Z,11Z,13E)-2OH(5S,15S)/DiMe(9,3)); PC(20:4(6E,8Z,11Z,13E)-2OH(5S,15S)/DiMe(9,5)); PC(20:4(6E,8Z,11Z,13E)-2OH(5S,15S)/P-16:0); PC(20:4(6E,8Z,11Z,13E)-2OH(5S,15S)/P-18:0); PC(20:4(6E,8Z,11Z,13E)-2OH(5S,15S)/P-18:1(11Z)); PC(20:4(6E,8Z,11Z,13E)-2OH(5S,15S)/P-18:1(9Z)); PC(20:4(6E,8Z,11Z,14Z)+=O(5)/14:0); PC(20:4(6E,8Z,11Z,14Z)+=O(5)/14:1(9Z)); PC(20:4(6E,8Z,11Z,14Z)+=O(5)/15:0); PC(20:4(6E,8Z,11Z,14Z)+=O(5)/16:0); PC(20:4(6E,8Z,11Z,14Z)+=O(5)/16:1(9Z)); PC(20:4(6E,8Z,11Z,14Z)+=O(5)/17:0); PC(20:4(6E,8Z,11Z,14Z)+=O(5)/18:0); PC(20:4(6E,8Z,11Z,14Z)+=O(5)/18:1(11Z)); PC(20:4(6E,8Z,11Z,14Z)+=O(5)/18:1(9Z)); PC(20:4(6E,8Z,11Z,14Z)+=O(5)/18:2(9Z,12Z)); PC(20:4(6E,8Z,11Z,14Z)+=O(5)/18:3(6Z,9Z,12Z)); PC(20:4(6E,8Z,11Z,14Z)+=O(5)/18:3(9Z,12Z,15Z)); PC(20:4(6E,8Z,11Z,14Z)+=O(5)/18:4(6Z,9Z,12Z,15Z)); PC(20:4(6E,8Z,11Z,14Z)+=O(5)/20:0); PC(20:4(6E,8Z,11Z,14Z)+=O(5)/20:1(11Z)); PC(20:4(6E,8Z,11Z,14Z)+=O(5)/20:2(11Z,14Z)); PC(20:4(6E,8Z,11Z,14Z)+=O(5)/20:3(5Z,8Z,11Z)); PC(20:4(6E,8Z,11Z,14Z)+=O(5)/20:3(8Z,11Z,14Z)); PC(20:4(6E,8Z,11Z,14Z)+=O(5)/20:4(5Z,8Z,11Z,14Z)); PC(20:4(6E,8Z,11Z,14Z)+=O(5)/20:4(8Z,11Z,14Z,17Z)); PC(20:4(6E,8Z,11Z,14Z)+=O(5)/20:5(5Z,8Z,11Z,14Z,17Z)); PC(20:4(6E,8Z,11Z,14Z)+=O(5)/22:0); PC(20:4(6E,8Z,11Z,14Z)+=O(5)/22:1(13Z)); PC(20:4(6E,8Z,11Z,14Z)+=O(5)/22:2(13Z,16Z)); PC(20:4(6E,8Z,11Z,14Z)+=O(5)/22:3(10Z,13Z,16Z)); PC(20:4(6E,8Z,11Z,14Z)+=O(5)/22:4(7Z,10Z,13Z,16Z)); PC(20:4(6E,8Z,11Z,14Z)+=O(5)/22:5(4Z,7Z,10Z,13Z,16Z)); PC(20:4(6E,8Z,11Z,14Z)+=O(5)/22:5(7Z,10Z,13Z,16Z,19Z)); PC(20:4(6E,8Z,11Z,14Z)+=O(5)/22:6(4Z,7Z,10Z,13Z,16Z,19Z)); PC(20:4(6E,8Z,11Z,14Z)+=O(5)/24:0); PC(20:4(6E,8Z,11Z,14Z)+=O(5)/24:1(15Z)); PC(20:4(6E,8Z,11Z,14Z)+=O(5)/2:0); PC(20:4(6E,8Z,11Z,14Z)+=O(5)/DiMe(11,3)); PC(20:4(6E,8Z,11Z,14Z)+=O(5)/DiMe(11,5)); PC(20:4(6E,8Z,11Z,14Z)+=O(5)/DiMe(13,5)); PC(20:4(6E,8Z,11Z,14Z)+=O(5)/DiMe(9,3)); PC(20:4(6E,8Z,11Z,14Z)+=O(5)/DiMe(9,5)); PC(20:4(6E,8Z,11Z,14Z)+=O(5)/P-16:0); PC(20:4(6E,8Z,11Z,14Z)+=O(5)/P-18:0); PC(20:4(6E,8Z,11Z,14Z)+=O(5)/P-18:1(11Z)); PC(20:4(6E,8Z,11Z,14Z)+=O(5)/P-18:1(9Z)); PC(20:4(6E,8Z,11Z,14Z)-OH(5S)/14:0); PC(20:4(6E,8Z,11Z,14Z)-OH(5S)/14:1(9Z)); PC(20:4(6E,8Z,11Z,14Z)-OH(5S)/15:0); PC(20:4(6E,8Z,11Z,14Z)-OH(5S)/16:0); PC(20:4(6E,8Z,11Z,14Z)-OH(5S)/16:1(9Z)); PC(20:4(6E,8Z,11Z,14Z)-OH(5S)/17:0); PC(20:4(6E,8Z,11Z,14Z)-OH(5S)/18:0); PC(20:4(6E,8Z,11Z,14Z)-OH(5S)/18:1(11Z)); PC(20:4(6E,8Z,11Z,14Z)-OH(5S)/18:1(9Z)); PC(20:4(6E,8Z,11Z,14Z)-OH(5S)/18:2(9Z,12Z)); PC(20:4(6E,8Z,11Z,14Z)-OH(5S)/18:3(6Z,9Z,12Z)); PC(20:4(6E,8Z,11Z,14Z)-OH(5S)/18:3(9Z,12Z,15Z)); PC(20:4(6E,8Z,11Z,14Z)-OH(5S)/18:4(6Z,9Z,12Z,15Z)); PC(20:4(6E,8Z,11Z,14Z)-OH(5S)/20:0); PC(20:4(6E,8Z,11Z,14Z)-OH(5S)/20:1(11Z)); PC(20:4(6E,8Z,11Z,14Z)-OH(5S)/20:2(11Z,14Z)); PC(20:4(6E,8Z,11Z,14Z)-OH(5S)/20:3(5Z,8Z,11Z)); PC(20:4(6E,8Z,11Z,14Z)-OH(5S)/20:3(8Z,11Z,14Z)); PC(20:4(6E,8Z,11Z,14Z)-OH(5S)/20:4(5Z,8Z,11Z,14Z)); PC(20:4(6E,8Z,11Z,14Z)-OH(5S)/20:4(8Z,11Z,14Z,17Z)); PC(20:4(6E,8Z,11Z,14Z)-OH(5S)/20:5(5Z,8Z,11Z,14Z,17Z)); PC(20:4(6E,8Z,11Z,14Z)-OH(5S)/22:0); PC(20:4(6E,8Z,11Z,14Z)-OH(5S)/22:1(13Z)); PC(20:4(6E,8Z,11Z,14Z)-OH(5S)/22:2(13Z,16Z)); PC(20:4(6E,8Z,11Z,14Z)-OH(5S)/22:3(10Z,13Z,16Z)); PC(20:4(6E,8Z,11Z,14Z)-OH(5S)/22:4(7Z,10Z,13Z,16Z)); PC(20:4(6E,8Z,11Z,14Z)-OH(5S)/22:5(4Z,7Z,10Z,13Z,16Z)); PC(20:4(6E,8Z,11Z,14Z)-OH(5S)/22:5(7Z,10Z,13Z,16Z,19Z)); PC(20:4(6E,8Z,11Z,14Z)-OH(5S)/22:6(4Z,7Z,10Z,13Z,16Z,19Z)); PC(20:4(6E,8Z,11Z,14Z)-OH(5S)/24:0); PC(20:4(6E,8Z,11Z,14Z)-OH(5S)/24:1(15Z)); PC(20:4(6E,8Z,11Z,14Z)-OH(5S)/2:0); PC(20:4(6E,8Z,11Z,14Z)-OH(5S)/DiMe(11,3)); PC(20:4(6E,8Z,11Z,14Z)-OH(5S)/DiMe(11,5)); PC(20:4(6E,8Z,11Z,14Z)-OH(5S)/DiMe(13,5)); PC(20:4(6E,8Z,11Z,14Z)-OH(5S)/DiMe(9,3)); PC(20:4(6E,8Z,11Z,14Z)-OH(5S)/DiMe(9,5)); PC(20:4(6E,8Z,11Z,14Z)-OH(5S)/P-16:0); PC(20:4(6E,8Z,11Z,14Z)-OH(5S)/P-18:0); PC(20:4(6E,8Z,11Z,14Z)-OH(5S)/P-18:1(11Z)); PC(20:4(6E,8Z,11Z,14Z)-OH(5S)/P-18:1(9Z)); PC(20:4(6Z,8E,10E,14Z)-2OH(5S,12R)/14:0); PC(20:4(6Z,8E,10E,14Z)-2OH(5S,12R)/14:1(9Z)); PC(20:4(6Z,8E,10E,14Z)-2OH(5S,12R)/15:0); PC(20:4(6Z,8E,10E,14Z)-2OH(5S,12R)/16:0); PC(20:4(6Z,8E,10E,14Z)-2OH(5S,12R)/16:1(9Z)); PC(20:4(6Z,8E,10E,14Z)-2OH(5S,12R)/17:0); PC(20:4(6Z,8E,10E,14Z)-2OH(5S,12R)/18:0); PC(20:4(6Z,8E,10E,14Z)-2OH(5S,12R)/18:1(11Z)); PC(20:4(6Z,8E,10E,14Z)-2OH(5S,12R)/18:1(9Z)); PC(20:4(6Z,8E,10E,14Z)-2OH(5S,12R)/18:2(9Z,12Z)); PC(20:4(6Z,8E,10E,14Z)-2OH(5S,12R)/18:3(6Z,9Z,12Z)); PC(20:4(6Z,8E,10E,14Z)-2OH(5S,12R)/18:3(9Z,12Z,15Z)); PC(20:4(6Z,8E,10E,14Z)-2OH(5S,12R)/18:4(6Z,9Z,12Z,15Z)); PC(20:4(6Z,8E,10E,14Z)-2OH(5S,12R)/20:0); PC(20:4(6Z,8E,10E,14Z)-2OH(5S,12R)/20:1(11Z)); PC(20:4(6Z,8E,10E,14Z)-2OH(5S,12R)/20:2(11Z,14Z)); PC(20:4(6Z,8E,10E,14Z)-2OH(5S,12R)/20:3(5Z,8Z,11Z)); PC(20:4(6Z,8E,10E,14Z)-2OH(5S,12R)/20:3(8Z,11Z,14Z)); PC(20:4(6Z,8E,10E,14Z)-2OH(5S,12R)/20:4(5Z,8Z,11Z,14Z)); PC(20:4(6Z,8E,10E,14Z)-2OH(5S,12R)/20:4(8Z,11Z,14Z,17Z)); PC(20:4(6Z,8E,10E,14Z)-2OH(5S,12R)/20:5(5Z,8Z,11Z,14Z,17Z)); PC(20:4(6Z,8E,10E,14Z)-2OH(5S,12R)/22:0); PC(20:4(6Z,8E,10E,14Z)-2OH(5S,12R)/22:1(13Z)); PC(20:4(6Z,8E,10E,14Z)-2OH(5S,12R)/22:2(13Z,16Z)); PC(20:4(6Z,8E,10E,14Z)-2OH(5S,12R)/22:3(10Z,13Z,16Z)); PC(20:4(6Z,8E,10E,14Z)-2OH(5S,12R)/22:4(7Z,10Z,13Z,16Z)); PC(20:4(6Z,8E,10E,14Z)-2OH(5S,12R)/22:5(4Z,7Z,10Z,13Z,16Z)); PC(20:4(6Z,8E,10E,14Z)-2OH(5S,12R)/22:5(7Z,10Z,13Z,16Z,19Z)); PC(20:4(6Z,8E,10E,14Z)-2OH(5S,12R)/22:6(4Z,7Z,10Z,13Z,16Z,19Z)); PC(20:4(6Z,8E,10E,14Z)-2OH(5S,12R)/24:0); PC(20:4(6Z,8E,10E,14Z)-2OH(5S,12R)/24:1(15Z)); PC(20:4(6Z,8E,10E,14Z)-2OH(5S,12R)/2:0); PC(20:4(6Z,8E,10E,14Z)-2OH(5S,12R)/DiMe(11,3)); PC(20:4(6Z,8E,10E,14Z)-2OH(5S,12R)/DiMe(11,5)); PC(20:4(6Z,8E,10E,14Z)-2OH(5S,12R)/DiMe(13,5)); PC(20:4(6Z,8E,10E,14Z)-2OH(5S,12R)/DiMe(9,3)); PC(20:4(6Z,8E,10E,14Z)-2OH(5S,12R)/DiMe(9,5)); PC(20:4(6Z,8E,10E,14Z)-2OH(5S,12R)/P-16:0); PC(20:4(6Z,8E,10E,14Z)-2OH(5S,12R)/P-18:0); PC(20:4(6Z,8E,10E,14Z)-2OH(5S,12R)/P-18:1(11Z)); PC(20:4(6Z,8E,10E,14Z)-2OH(5S,12R)/P-18:1(9Z)); PC(20:4(7E,9E,11Z,13E)-3OH(5S,6R,15S)/14:0); PC(20:4(7E,9E,11Z,13E)-3OH(5S,6R,15S)/14:1(9Z)); PC(20:4(7E,9E,11Z,13E)-3OH(5S,6R,15S)/15:0); PC(20:4(7E,9E,11Z,13E)-3OH(5S,6R,15S)/16:0); PC(20:4(7E,9E,11Z,13E)-3OH(5S,6R,15S)/16:1(9Z)); PC(20:4(7E,9E,11Z,13E)-3OH(5S,6R,15S)/17:0); PC(20:4(7E,9E,11Z,13E)-3OH(5S,6R,15S)/18:0); PC(20:4(7E,9E,11Z,13E)-3OH(5S,6R,15S)/18:1(11Z)); PC(20:4(7E,9E,11Z,13E)-3OH(5S,6R,15S)/18:1(9Z)); PC(20:4(7E,9E,11Z,13E)-3OH(5S,6R,15S)/18:2(9Z,12Z)); PC(20:4(7E,9E,11Z,13E)-3OH(5S,6R,15S)/18:3(6Z,9Z,12Z)); PC(20:4(7E,9E,11Z,13E)-3OH(5S,6R,15S)/18:3(9Z,12Z,15Z)); PC(20:4(7E,9E,11Z,13E)-3OH(5S,6R,15S)/18:4(6Z,9Z,12Z,15Z)); PC(20:4(7E,9E,11Z,13E)-3OH(5S,6R,15S)/20:0); PC(20:4(7E,9E,11Z,13E)-3OH(5S,6R,15S)/20:1(11Z)); PC(20:4(7E,9E,11Z,13E)-3OH(5S,6R,15S)/20:2(11Z,14Z)); PC(20:4(7E,9E,11Z,13E)-3OH(5S,6R,15S)/20:3(5Z,8Z,11Z)); PC(20:4(7E,9E,11Z,13E)-3OH(5S,6R,15S)/20:3(8Z,11Z,14Z)); PC(20:4(7E,9E,11Z,13E)-3OH(5S,6R,15S)/20:4(5Z,8Z,11Z,14Z)); PC(20:4(7E,9E,11Z,13E)-3OH(5S,6R,15S)/20:4(8Z,11Z,14Z,17Z)); PC(20:4(7E,9E,11Z,13E)-3OH(5S,6R,15S)/20:5(5Z,8Z,11Z,14Z,17Z)); PC(20:4(7E,9E,11Z,13E)-3OH(5S,6R,15S)/22:0); PC(20:4(7E,9E,11Z,13E)-3OH(5S,6R,15S)/22:1(13Z)); PC(20:4(7E,9E,11Z,13E)-3OH(5S,6R,15S)/22:2(13Z,16Z)); PC(20:4(7E,9E,11Z,13E)-3OH(5S,6R,15S)/22:3(10Z,13Z,16Z)); PC(20:4(7E,9E,11Z,13E)-3OH(5S,6R,15S)/22:4(7Z,10Z,13Z,16Z)); PC(20:4(7E,9E,11Z,13E)-3OH(5S,6R,15S)/22:5(4Z,7Z,10Z,13Z,16Z)); PC(20:4(7E,9E,11Z,13E)-3OH(5S,6R,15S)/22:5(7Z,10Z,13Z,16Z,19Z)); PC(20:4(7E,9E,11Z,13E)-3OH(5S,6R,15S)/22:6(4Z,7Z,10Z,13Z,16Z,19Z)); PC(20:4(7E,9E,11Z,13E)-3OH(5S,6R,15S)/24:0); PC(20:4(7E,9E,11Z,13E)-3OH(5S,6R,15S)/24:1(15Z)); PC(20:4(7E,9E,11Z,13E)-3OH(5S,6R,15S)/2:0); PC(20:4(7E,9E,11Z,13E)-3OH(5S,6R,15S)/DiMe(11,3)); PC(20:4(7E,9E,11Z,13E)-3OH(5S,6R,15S)/DiMe(11,5)); PC(20:4(7E,9E,11Z,13E)-3OH(5S,6R,15S)/DiMe(13,5)); PC(20:4(7E,9E,11Z,13E)-3OH(5S,6R,15S)/DiMe(9,3)); PC(20:4(7E,9E,11Z,13E)-3OH(5S,6R,15S)/DiMe(9,5)); PC(20:4(7E,9E,11Z,13E)-3OH(5S,6R,15S)/P-16:0); PC(20:4(7E,9E,11Z,13E)-3OH(5S,6R,15S)/P-18:0); PC(20:4(7E,9E,11Z,13E)-3OH(5S,6R,15S)/P-18:1(11Z)); PC(20:4(7E,9E,11Z,13E)-3OH(5S,6R,15S)/P-18:1(9Z)); PC(20:4(8Z,11Z,14Z,17Z)-2OH(5S,6R)/14:0); PC(20:4(8Z,11Z,14Z,17Z)-2OH(5S,6R)/14:1(9Z)); PC(20:4(8Z,11Z,14Z,17Z)-2OH(5S,6R)/15:0); PC(20:4(8Z,11Z,14Z,17Z)-2OH(5S,6R)/16:0); PC(20:4(8Z,11Z,14Z,17Z)-2OH(5S,6R)/16:1(9Z)); PC(20:4(8Z,11Z,14Z,17Z)-2OH(5S,6R)/17:0); PC(20:4(8Z,11Z,14Z,17Z)-2OH(5S,6R)/18:0); PC(20:4(8Z,11Z,14Z,17Z)-2OH(5S,6R)/18:1(11Z)); PC(20:4(8Z,11Z,14Z,17Z)-2OH(5S,6R)/18:1(9Z)); PC(20:4(8Z,11Z,14Z,17Z)-2OH(5S,6R)/18:2(9Z,12Z)); PC(20:4(8Z,11Z,14Z,17Z)-2OH(5S,6R)/18:3(6Z,9Z,12Z)); PC(20:4(8Z,11Z,14Z,17Z)-2OH(5S,6R)/18:3(9Z,12Z,15Z)); PC(20:4(8Z,11Z,14Z,17Z)-2OH(5S,6R)/18:4(6Z,9Z,12Z,15Z)); PC(20:4(8Z,11Z,14Z,17Z)-2OH(5S,6R)/20:0)